# Cardiolipin Biosynthesis CL(12:0/i-17:0/19:0/i-22:0) (SMP0194431)

Organism: Homo sapiens
Category: Metabolite Pathway / Metabolic

## Summary
Cardiolipin (CL) is an important component of the inner mitochondrial membrane where it constitutes about 20% of the total lipid composition. It is essential for the optimal function of numerous enzymes that are involved in mitochondrial energy metabolism (Wikipedia). Cardiolipin biosynthesis occurs mainly in the mitochondria, but there also exists an alternative synthesis route for CDP-diacylglycerol that takes place in the endoplasmic reticulum. This second route may supplement this pathway. All membrane-localized enzymes are coloured dark green in the image. First, dihydroxyacetone phosphate (or glycerone phosphate) from glycolysis is used by the cytosolic enzyme glycerol-3-phosphate dehydrogenase [NAD(+)] to synthesize sn-glycerol 3-phosphate. Second, the mitochondrial outer membrane enzyme glycerol-3-phosphate acyltransferase esterifies an acyl-group to the sn-1 position of sn-glycerol 3-phosphate to form 1-acyl-sn-glycerol 3-phosphate (lysophosphatidic acid or LPA). Third, the enzyme 1-acyl-sn-glycerol-3-phosphate acyltransferase converts LPA into phosphatidic acid (PA or 1,2-diacyl-sn-glycerol 3-phosphate) by esterifying an acyl-group to the sn-2 position of the glycerol backbone. PA is then transferred to the inner mitochondrial membrane to continue cardiolipin synthesis. Fourth, magnesium-dependent phosphatidate cytidylyltransferase catalyzes the conversion of PA into CDP-diacylglycerol. Fifth, CDP-diacylglycerol--glycerol-3-phosphate 3-phosphatidyltransferase synthesizes phosphatidylglycerophosphate (PGP). Sixth, phosphatidylglycerophosphatase and protein-tyrosine phosphatase dephosphorylates PGP to form phosphatidylglycerol (PG). Last, cardiolipin synthase catalyzes the synthesis of cardiolipin by transferring a phosphatidyl group from a second CDP-diacylglycerol to PG. It requires a divalent metal cation cofactor.

## References
PMID 16678169, PMID 21173190, PMID 22409430, PMID 18238778, PMID 24549054, PMID 7772607, PMID 14702039, PMID 17974005